Cardiolipin Biosynthesis CL(14:0/19:0/i-19:0/i-24:0) (SMP0201555)

Organism: Homo sapiens
Category: Metabolite Pathway / Metabolic

Summary
Cardiolipin (CL) is an important component of the inner mitochondrial membrane where it constitutes about 20% of the total lipid composition. It is essential for the optimal function of numerous enzymes that are involved in mitochondrial energy metabolism (Wikipedia). Cardiolipin biosynthesis occurs mainly in the mitochondria, but there also exists an alternative synthesis route for CDP-diacylglycerol that takes place in the endoplasmic reticulum. This second route may supplement this pathway. All membrane-localized enzymes are coloured dark green in the image. First, dihydroxyacetone phosphate (or glycerone phosphate) from glycolysis is used by the cytosolic enzyme glycerol-3-phosphate dehydrogenase [NAD(+)] to synthesize sn-glycerol 3-phosphate. Second, the mitochondrial outer membrane enzyme glycerol-3-phosphate acyltransferase esterifies an acyl-group to the sn-1 position of sn-glycerol 3-phosphate to form 1-acyl-sn-glycerol 3-phosphate (lysophosphatidic acid or LPA). Third, the enzyme 1-acyl-sn-glycerol-3-phosphate acyltransferase converts LPA into phosphatidic acid (PA or 1,2-diacyl-sn-glycerol 3-phosphate) by esterifying an acyl-group to the sn-2 position of the glycerol backbone. PA is then transferred to the inner mitochondrial membrane to continue cardiolipin synthesis. Fourth, magnesium-dependent phosphatidate cytidylyltransferase catalyzes the conversion of PA into CDP-diacylglycerol. Fifth, CDP-diacylglycerol--glycerol-3-phosphate 3-phosphatidyltransferase synthesizes phosphatidylglycerophosphate (PGP). Sixth, phosphatidylglycerophosphatase and protein-tyrosine phosphatase dephosphorylates PGP to form phosphatidylglycerol (PG). Last, cardiolipin synthase catalyzes the synthesis of cardiolipin by transferring a phosphatidyl group from a second CDP-diacylglycerol to PG. It requires a divalent metal cation cofactor.

Proteins
Glycerol-3-phosphate dehydrogenase [NAD(+)], cytoplasmic (GPD1, P21695); 1-Acyl-sn-glycerol-3-phosphate acyltransferase epsilon (AGPAT5, Q9NUQ2); Phosphatidate cytidylyltransferase 2 (CDS2, O95674); CDP-diacylglycerol--glycerol-3-phosphate 3-phosphatidyltransferase, mitochondrial (PGS1, Q32NB8); Phosphatidylglycerophosphatase and protein-tyrosine phosphatase 1 (PTPMT1, Q8WUK0); Cardiolipin synthase (CRLS1, Q9UJA2); Glycerol-3-phosphate acyltransferase

Genes in the diagram
GPAM

Metabolites
CDP-DG(i-19:0/i-24:0); Coenzyme A; Cytidine monophosphate; Cytidine triphosphate; Dihydroxyacetone phosphate; Glycerol 3-phosphate; Hydrogen Ion; LysoPA(14:0/0:0); NAD; NADH; Nonadecanoyl-CoA; PG(16:0/16:0); PGP(14:0/19:0); Phosphate; Pyrophosphate; Tetradecanoyl-CoA ; Water

Reactions among these elements
1. Dihydroxyacetone phosphate + NADH => Glycerol 3-phosphate + NAD; enzyme: Glycerol-3-phosphate dehydrogenase [NAD(+)], cytoplasmic (GPD1)
2. Tetradecanoyl-CoA  + Glycerol 3-phosphate => Coenzyme A + LysoPA(14:0/0:0); enzyme: Glycerol-3-phosphate acyltransferase (GPAM), glycerol-3-phosphate acyltransferase

References
PMID 16678169, PMID 21173190, PMID 22409430, PMID 16460752, PMID 24549054, PMID 7772607, PMID 14702039, PMID 17974005